Pyrimidine metabolism in Helicobacter pylori oki128
Subsystem of 1382922.3 (emmamglass/PATHGENN), a genome-scale metabolic model of Helicobacter pylori oki128. It holds 41 reactions and 34 genes.
The model file names no subsystems; reactions are grouped by the subsystem or pathway that their identifiers have in BiGG, VMH, KEGG or MetaCyc, so a group may be only a fragment of its pathway.
Gene identifiers with a prefix, such as hpyd:HPOKI128_07630, appear to be sequence matches in KEGG and can belong to other species.

1. OPRT (rxn38243_c), EC 2.4.2.10
   PPi + Orotidylic acid + H+ ⇌ PRPP + Orotate  (cytosol)
   Genes: hpyd:HPOKI128_07630

2. (S)-dihydroorotate:quinone oxidoreductase (rxn31423_c), EC 1.3.5.2
   S-Dihydroorotate + Chinone ⇌ Quinol + Orotate  (cytosol)
   Genes: hpyd:HPOKI128_02275

3. ODCase (rxn38244_c), EC 4.1.1.23
   H+ + Orotidylic acid → UMP + CO2  (cytosol)
   Genes: hhq:HPSH169_00030

4. Rxnqt-4150 (rxn31059_c), EC 3.1.3.5
   H2O + UMP → Uridine + Phosphate  (cytosol)
   Genes: hpyd:HPOKI128_04455 or tnr:Thena_1171

5. Cytidine Deaminase (rxn33463_c), EC 3.5.4.5
   H2O + H+ + Cytidine ⇌ NH3 + Uridine  (cytosol)
   Genes: dau:Daud_2046

6. Ump Kinase (rxn32095_c), EC 2.7.4.14, 2.7.4.22, 2.7.4.4
   ATP + H+ + UMP ⇌ ADP + UDP  (cytosol)
   Genes: hpa:HPAG1_0762

7. 5'-Nucleotidase (Dcmp) (rxn29952_c), EC 3.1.3.-, 3.1.3.5
   dCMP + H2O → Deoxycytidine + Phosphate  (cytosol)
   Genes: hpyd:HPOKI128_04455 or tnr:Thena_1171 or hsd:SD1D_2073

8. Deoxycytidine aminohydrolase (rxn01800_c), EC 3.5.4.14, 3.5.4.5
   H2O + H+ + Deoxycytidine ⇌ NH3 + Deoxyuridine  (cytosol)
   Genes: dau:Daud_2046

9. deoxyuridine:orthophosphate 2-deoxy-D-ribosyltransferase (rxn01799_c), EC 2.4.2.1, 2.4.2.23, 2.4.2.3
   Phosphate + Deoxyuridine ⇌ Uracil + deoxyribose-1-phosphate  (cytosol)
   Genes: hpyd:HPOKI128_05625 or grl:LPB144_01320

10. ATP:deoxyuridine 5'-phosphotransferase (rxn01518_c), EC 2.7.1.21
   ATP + Deoxyuridine ⇌ ADP + H+ + dUMP  (cytosol)

11. 5'-Nucleotidase (Dump) (rxn29956_c), EC 3.1.3.5
   dUMP + H2O → Deoxyuridine + Phosphate  (cytosol)
   Genes: hpyd:HPOKI128_04455 or tnr:Thena_1171 or hsd:SD1D_2073

12. 5,10-Methylenetetrahydrofolate,Nadph:Dump C-Methyltransferase (rxn04464_c), EC 2.1.1.148
   5-10-Methylenetetrahydrofolate + dUMP + FADH2 ⇌ FAD + Tetrahydrofolate + dTMP  (cytosol)
   Genes: hpo:HMPREF4655_20125

13. 5'-nucleotidase (dTMP) (rxn29955_c), EC 3.1.3.35, 3.1.3.5
   dTMP + H2O → Thymidine + Phosphate  (cytosol)
   Genes: hpyd:HPOKI128_04455 or tnr:Thena_1171 or hsd:SD1D_2073

14. Thymidylate Kinase (rxn33672_c), EC 2.7.4.12, 2.7.4.13, 2.7.4.9
   ATP + H+ + dTMP ⇌ ADP + dTDP  (cytosol)
   Genes: hpyd:HPOKI128_06625

15. Dtdp Phosphotransferase (rxn32898_c), EC 2.7.4.6
   dTDP + ATP ⇌ TTP + ADP  (cytosol)
   Genes: hpyd:HPOKI128_01085

16. ATP:dUMP phosphotransferase (rxn30447_c), EC 2.7.4.4, 2.7.4.9
   ATP + H+ + dUMP ⇌ ADP + dUDP  (cytosol)
   Genes: hpyd:HPOKI128_06625

17. 2'-Deoxyuridine 5'-diphosphate:oxidized-thioredoxin (rxn30431_c), EC 1.17.4.1
   UDP + trdrd ⇌ dUDP + H2O + trdox  (cytosol)
   Genes: hpyd:HPOKI128_05135 or hpyd:HPOKI128_03225

18. Dudp Phosphotransferase (rxn33340_c), EC 2.7.4.6
   ATP + dUDP ⇌ ADP + dUTP  (cytosol)
   Genes: hpyd:HPOKI128_01085

19. Dutp Pyrophosphatase (rxn32257_c), EC 3.6.1.19, 3.6.1.23
   dUTP + H2O → PPi + 2 H+ + dUMP  (cytosol)
   Genes: hpyd:HPOKI128_04150 or hhm:BN341_17700

20. Dctp Deaminase (rxn32567_c), EC 3.5.4.13
   dCTP + H2O + H+ ⇌ NH3 + dUTP  (cytosol)
   Genes: hpyd:HPOKI128_05095

21. Thioredoxin Reductase (Nadph) (rxn32758_c), EC 1.6.4.5, 1.8.1.9
   trdox + NADPH + H+ ⇌ trdrd + NADP  (cytosol)
   Genes: hpyd:HPOKI128_03965 or mhad:B586_16720 or hpyd:HPOKI128_05525 or tsh:Tsac_0928

22. 2'-Deoxycytidine diphosphate:oxidized-thioredoxin 2'-oxidoreductase (rxn30430_c), EC 1.17.4.1
   CDP + trdrd ⇌ dCDP + H2O + trdox  (cytosol)
   Genes: hpyd:HPOKI128_05135 or hpyd:HPOKI128_03225

23. Dcdp Phosphotransferase (rxn32308_c), EC 2.7.4.6
   ATP + dCDP ⇌ ADP + dCTP  (cytosol)
   Genes: hpyd:HPOKI128_01085

24. Cytidine-5'-Monophosphate Phosphohydrolase (rxn32982_c), EC 3.1.3.5, 3.1.3.91
   H2O + CMP → Cytidine + Phosphate  (cytosol)
   Genes: hpyd:HPOKI128_04455 or tnr:Thena_1171

25. 2',3'-Cyclic UMP 3'-nucleotidohydrolase (rxn19341_c), EC 3.1.4.16
   2',3'-Cyclic UMP + H2O ⇌ 3'-UMP + H+  (cytosol)
   Genes: hpyd:HPOKI128_00605 or hpyd:HPOKI128_05960

26. 3'-nucleotidase (3'-UMP) (rxn17767_c), EC 3.1.3.6
   H2O + 3'-UMP → Phosphate + Uridine  (cytosol)
   Genes: hpyd:HPOKI128_00605 or hpyd:HPOKI128_05960

27. 2',3'-Cyclic CMP 3'-nucleotidohydrolase (rxn19340_c), EC 3.1.4.16
   2',3'-Cyclic CMP + H2O ⇌ 3'-CMP + H+  (cytosol)
   Genes: hpyd:HPOKI128_00605 or hpyd:HPOKI128_05960

28. 3'-nucleotidase (3'-cMP) (rxn17766_c), EC 3.1.3.6
   H2O + 3'-CMP → Phosphate + Cytidine  (cytosol)
   Genes: hpyd:HPOKI128_00605 or hpyd:HPOKI128_05960

29. CARBPSYN-RXN (rxn38060_c), EC 6.3.5.5
   H2O + 2 ATP + L-Glutamine + H2CO3 → 2 ADP + Phosphate + L-Glutamate + 2 H+ + Carbamoylphosphate  (cytosol)
   Genes: haxi:HAALTHF_04080n or hpyd:HPOKI128_05950 or hpyd:HPOKI128_04400

30. ASPCARBTRANS-RXN (rxn35448_c), EC 2.1.3.2
   Carbamoylphosphate + L-Aspartate → N-Carbamoyl-L-aspartate + Phosphate + H+  (cytosol)
   Genes: hpyd:HPOKI128_01910

31. Dihydroorotase (rxn35449_c), EC 3.5.2.3
   H+ + N-Carbamoyl-L-aspartate ⇌ H2O + S-Dihydroorotate  (cytosol)
   Genes: hpyd:HPOKI128_02760 or hpyd:HPOKI128_01455

32. ATP:UDP phosphotransferase (rxn33550_c), EC 2.7.4.6
   ATP + UDP ⇌ ADP + UTP  (cytosol)
   Genes: hpyd:HPOKI128_01085

33. CTP aminohydrolase (rxn00407_c), EC 3.5.4.13
   H2O + CTP + H+ ⇌ UTP + NH3  (cytosol)
   Genes: hpyd:HPOKI128_05095

34. CTP synthase (rxn33242_c), EC 6.3.4.2
   H2O + ATP + L-Glutamine + UTP → ADP + Phosphate + L-Glutamate + CTP + 2 H+  (cytosol)
   Genes: hhm:BN341_18130 or hpo:HMPREF4655_20590

35. ATP:CDP phosphotransferase (rxn32981_c), EC 2.7.4.6
   ATP + CDP ⇌ ADP + CTP  (cytosol)
   Genes: hpyd:HPOKI128_01085

36. Utp:Ammonia Ligase (Adp-Forming) (rxn32058_c), EC 6.3.4.2
   ATP + NH3 + UTP → ADP + Phosphate + CTP + 2 H+  (cytosol)
   Genes: hhm:BN341_18130 or hpo:HMPREF4655_20590

37. Atp:2'-Deoxy-5-Hydroxymethylcytidine-5'-Diphosphate Phosphotransferase (rxn00107_c), EC 2.7.4.6
   2'-Deoxy-5-hydroxymethylcytidine-5'-diphosphate + ATP ⇌ 2'-Deoxy-5-hydroxymethylcytidine-5'-triphosphate + ADP  (cytosol)
   Genes: hpyd:HPOKI128_01085

38. Beta-ureidopropionase (rxn33392_c), EC 3.5.1.6
   3-Ureidopropanoate + H2O + 2 H+ → CO2 + NH3 + beta-Alanine  (cytosol)
   Genes: sulc:CVO_06135

39. 3-Ureidoisobutyrate amidohydrolase (rxn15490_c), EC 3.5.1.6
   3-Ureidoisobutyrate + H2O + 2 H+ → L-3-Amino-isobutyrate + CO2 + NH3  (cytosol)
   Genes: sulc:CVO_06135

40. 5-Methylcytosine aminohydrolase (rxn01025_c), EC 3.5.4.1
   5-Methylcytosine + H2O + H+ ⇌ Thymine + NH3  (cytosol)
   Genes: loki:Lokiarch_40350

41. Cytosine aminohydrolase (rxn00717_c), EC 3.5.4.1
   Cytosine + H2O + H+ → NH3 + Uracil  (cytosol)
   Genes: loki:Lokiarch_40350

Genes: hpyd:HPOKI128_07630, hhq:HPSH169_00030, hpyd:HPOKI128_03965, mhad:B586_16720, hpyd:HPOKI128_05525, tsh:Tsac_0928, hpyd:HPOKI128_04455, tnr:Thena_1171, hsd:SD1D_2073, hpyd:HPOKI128_04150, hhm:BN341_17700, hpyd:HPOKI128_00605, hpyd:HPOKI128_05960, hpyd:HPOKI128_05095, hpyd:HPOKI128_05135, hpyd:HPOKI128_03225, hpyd:HPOKI128_02275, hpyd:HPOKI128_05625, grl:LPB144_01320, hpyd:HPOKI128_01910, haxi:HAALTHF_04080n, hpyd:HPOKI128_05950, hpyd:HPOKI128_04400, hpyd:HPOKI128_02760, hpyd:HPOKI128_01455, hpo:HMPREF4655_20125, hhm:BN341_18130, hpo:HMPREF4655_20590, hpyd:HPOKI128_01085, hpyd:HPOKI128_06625, hpa:HPAG1_0762, sulc:CVO_06135, dau:Daud_2046, loki:Lokiarch_40350